De Novo Triacylglycerol Biosynthesis TG(i-20:0/a-21:0/i-22:0) (SMP0164081, PW165750)

Organism: Bos taurus
Category: Metabolite Pathway / Metabolic
Propagated by homology from SMP0040328

Summary
A triglyceride (TG, triacylglycerol, TAG, or triacylglyceride) is an ester derived from glycerol and three fatty acids. Triglycerides are the main constituents of body fat in humans and other animals, as well as vegetable fat. They are also present in the blood to enable the bidirectional transference of adipose fat and blood glucose from the liver, and are a major component of human skin oils. (Wikipedia) De novo biosynthesis of triglycerides is also known as the phosphatidic acid pathway, and it is mainly associated with the liver and adipose tissue. All membrane-localized enzymes are coloured dark green in the image. First, dihydroxyacetone phosphate (or glycerone phosphate) from glycolysis is used by the cytosolic enzyme glycerol-3-phosphate dehydrogenase [NAD(+)] to synthesize sn-glycerol 3-phosphate. Second, the mitochondrial outer membrane enzyme glycerol-3-phosphate acyltransferase esterifies an acyl-group to the sn-1 position of sn-glycerol 3-phosphate to form 1-acyl-sn-glycerol 3-phosphate (lysophosphatidic acid or LPA). The next three steps are localized to the endoplasmic reticulum membrane. The enzyme 1-acyl-sn-glycerol-3-phosphate acyltransferase converts LPA into phosphatidic acid (1,2-diacyl-sn-glycerol 3-phosphate) by esterifying an acyl-group to the sn-2 position of the glycerol backbone. Next, magnesium-dependent phosphatidate phosphatase catalyzes the conversion of phosphatidic acid into diacylglycerol. Last, the enzyme diacylglycerol O-acyltransferase synthesizes triacylglycerol from diacylglycerol and a fatty acyl-CoA.

Proteins
Glycerol-3-phosphate dehydrogenase [NAD(+)], cytoplasmic (GPD1, Q5EA88)

Metabolites
Anteisoheneicosanoyl-CoA; Coenzyme A; DG(i-20:0/a-21:0/0:0); Dihydroxyacetone phosphate; Glycerol 3-phosphate; Hydrogen Ion; Isodocosanoyl-CoA; Isoeicosanoyl-CoA; LysoPA(i-20:0/0:0); NAD; NADH; PA(i-20:0/a-21:0); Phosphate; TG(i-20:0/a-21:0/i-22:0); Water

Reactions among these elements
1. Dihydroxyacetone phosphate + NADH => Glycerol 3-phosphate + NAD; catalysed by Glycerol-3-phosphate dehydrogenase [NAD(+)], cytoplasmic (GPD1)
2. Isoeicosanoyl-CoA + Glycerol 3-phosphate => Coenzyme A + LysoPA(i-20:0/0:0); catalysed by Glycerol-3-phosphate acyltransferase (GNPAT)
3. LysoPA(i-20:0/0:0) + Anteisoheneicosanoyl-CoA => Coenzyme A + PA(i-20:0/a-21:0); catalysed by 1-Acyl-sn-glycerol-3-phosphate acyltransferase
4. PA(i-20:0/a-21:0) + Water => DG(i-20:0/a-21:0/0:0) + Phosphate; catalysed by Phosphatidate phosphatase
5. DG(i-20:0/a-21:0/0:0) + Isodocosanoyl-CoA => TG(i-20:0/a-21:0/i-22:0) + Coenzyme A; catalysed by Diacylglycerol O-acyltransferase

References
PMID 16305752, PMID 16276094, PMID 11860120, PMID 19393038, PMID 11827942, PMID 12077321